One subsystem of ArabidopsisCoreModel (emilpaulitz/PCM), a genome-scale metabolic model of an organism or community that the file does not name: 19 reactions and 18 genes.
The model file names no subsystems; reactions are grouped by the subsystem or pathway that their identifiers have in BiGG, VMH, KEGG or MetaCyc, so a group may be only a fragment of its pathway.

- H+ + NADH + D-Glyceraldehyde ⇌ NAD+ + Glycerol in the chloroplast. alcohol dehydrogenase (glycerol) (EC 1.1.1.1), encoded by sll0990.
- NAD+ + Glycerol ⇌ H+ + NADH + Glycerone in the chloroplast. Glycerol dehydrogenase (EC 1.1.1.6), encoded by slr1167.
- Adenosine triphosphate + Glycerol → H+ + Adenosine diphosphate + sn-Glycerol 3-phosphate in the chloroplast. glycerol kinase (EC 2.7.1.30), encoded by slr1672.
- NAD+ + sn-Glycerol 3-phosphate ⇌ H+ + Dihydroxyacetone phosphate + NADH in the chloroplast. glycerol-3-phosphate dehydrogenase (NAD) (EC 1.1.1.94), encoded by slr1755.
- H2O + Cytidine → D-Ribose + Cytosine in the chloroplast. Cytidine hydrolase (EC 3.2.2.8), no gene assigned.
- Adenosine triphosphate + D-Ribose → H+ + Adenosine diphosphate + D-Ribose 5-phosphate in the chloroplast. ribokinase (EC 2.7.1.15), no gene assigned.
- alpha-D-Ribose 1-phosphate ⇌ D-Ribose 5-phosphate in the chloroplast. phosphopentomutase (EC 5.4.2.7), encoded by sll1758.
- Adenosine triphosphate + Deoxyribose → H+ + Adenosine diphosphate + 2-Deoxy-D-ribose 5-phosphate in the chloroplast. Deoxyribokinase (EC 2.7.1.15), no gene assigned.
- 2-Deoxy-D-ribose 5-phosphate ⇌ D-Glyceraldehyde 3-phosphate + Acetaldehyde in the chloroplast. deoxyribose-phosphate aldolase (EC 4.1.2.4), encoded by sll1776.
- Adenosine triphosphate + D-Fructose ⇌ H+ + Adenosine diphosphate + D-Fructose 6-phosphate in the chloroplast. D-fructokinase // D-fructose(D-mannose)kinase // fructokinase // fructokinase (phosphorylating) (EC 2.7.1.1), encoded by slr1448.
- D-Mannose 6-phosphate ⇌ D-Fructose 6-phosphate in the chloroplast. mannose-6-phosphate isomerase (EC 5.4.2.8), encoded by slr0493.
- H+ + NADH + L-Lactaldehyde ⇌ NAD+ + (S)-Propane-1,2-diol in the chloroplast. lacaldehyde reductase (S-propane-1,2-diol forming) (EC 1.1.1.77), encoded by slr0091.
- Adenosine triphosphate + D-Tagatose 6-phosphate → H+ + Adenosine diphosphate + D-Tagatose 1,6-biphosphate in the chloroplast. Phosphofructokinase (2) (EC 2.7.1.11), encoded by sll1196.
- H2O + 2-Phosphoglycolate → Orthophosphate + Glycolate in the chloroplast. Phosphoglycolate phosphatase (EC 3.1.3.18), encoded by sll1349 or slr0458 or slr1762.
- D-Mannose 1-phosphate ⇌ D-Mannose 6-phosphate in the chloroplast. phosphomannomutase (EC 5.4.2.8), encoded by sll1496 or slr1334.
- H+ + NADH + 2-Hydroxy-3-oxopropanoate ⇌ NAD+ + Glycerate in the chloroplast. tartronate semialdehyde reductase (EC 1.1.1.60), encoded by slr0229.
- UDP-glucose ⇌ UDP-alpha-D-galactose in the chloroplast. UDPglucose 4-epimerase (EC 5.1.3.2), encoded by sll0244.
- UDP-glucose + alpha-D-Galactose 1-phosphate ⇌ UDP-alpha-D-galactose + D-Glucose 1-phosphate in the chloroplast. UDPglucose--hexose-1-phosphate uridylyltransferase (EC 2.7.7.12), no gene assigned.
- D-Glucose 1-phosphate ⇌ D-Glucose 6-phosphate in the chloroplast. phosphoglucomutase (EC 5.4.2.2), encoded by sll0726.

Subsystem: Alternate Carbon Metabolism